One subsystem of 1262748.0 (lanl/friendlyNets), a genome-scale metabolic model of Bacteroides sp. CAG:709: 86 reactions and 31 genes.
The model file names no subsystems; reactions are grouped by the subsystem or pathway that their identifiers have in BiGG, VMH, KEGG or MetaCyc, so a group may be only a fragment of its pathway.

1. ADNt2r
   H+ [extracellular space] + Adenosine [extracellular space] <=> Adenosine [cytosol] + H+ [cytosol]
   Genes: CDA95821.1

2. Lead (Pb+2) ABC transporter
   Pb [cytosol] + H2O [cytosol] + ATP [cytosol] => Pb [extracellular space] + ADP [cytosol] + Phosphate [cytosol] + H+ [cytosol]
   Genes: CDA94691.1

3. deoxyuridine transport in via proton symport (periplasm)
   Deoxyuridine [extracellular space] + H+ [extracellular space] <=> Deoxyuridine [cytosol] + H+ [cytosol]
   Genes: CDA95821.1

4. phosphate ABC transporter permease protein
   PPi [cytosol] + H+ [cytosol] => PPi [extracellular space] + H+ [extracellular space]
   Genes: CDA95726.1

5. Cadmium-translocating P-type ATPase, EC 3.6.3.3, 3.6.3.46, 3.A.3.-.-
   Cd2+ [cytosol] + H2O [cytosol] + ATP [cytosol] => Cd2+ [extracellular space] + ADP [cytosol] + Phosphate [cytosol] + H+ [cytosol]
   Genes: CDA94691.1

6. Cob(1)alamin transport via ABC system (periplasm), EC 3.6.3.33
   Cbl [extracellular space] + H2O [cytosol] + ATP [cytosol] => Cbl [cytosol] + ADP [cytosol] + Phosphate [cytosol] + H+ [cytosol]
   Genes: CDA94785.1

7. INSt2r
   Inosine [extracellular space] + H+ [extracellular space] <=> H+ [cytosol] + Inosine [cytosol]
   Genes: CDA95821.1

8. Transport of cytidine, extracellular
   Cytidine [extracellular space] + H+ [extracellular space] <=> H+ [cytosol] + Cytidine [cytosol]
   Genes: CDA95821.1

9. calcium transport in/out via proton antiporter, EC 2.A.19.-.-
   Ca2+ [cytosol] + H+ [extracellular space] <=> Ca2+ [extracellular space] + H+ [cytosol]
   Genes: CDA94482.1

10. glycerol-3-phosphate transport in via proton symport
   Glycerol-3-phosphate [extracellular space] + H+ [extracellular space] <=> H+ [cytosol] + Glycerol-3-phosphate [cytosol]
   Genes: CDA95482.1 or CDA94772.1 or CDA94056.1

11. Transport of thymidine, extracellular
   Thymidine [extracellular space] + H+ [extracellular space] <=> Thymidine [cytosol] + H+ [cytosol]
   Genes: CDA95821.1

12. chromate transport out via proton antiport, EC 2.A.51.-.-
   chromate [cytosol] + H+ [extracellular space] <=> chromate [extracellular space] + H+ [cytosol]
   Genes: CDA96087.1 or CDA96086.1

13. potassium irreversible transport via proton symporter, EC 2.A.37.-.-
   K+ [extracellular space] + H+ [extracellular space] <=> K+ [cytosol] + H+ [cytosol]
   Genes: CDA94298.1 or CDA95484.1

14. phosphate-transporting ATPase, EC 3.6.3.27, 3.A.1.7.-, 7.3.2.1
   Phosphate [extracellular space] + H2O [cytosol] + ATP [cytosol] => ADP [cytosol] + 2 Phosphate [cytosol] + H+ [cytosol]
   Genes: CDA95809.1 or CDA95808.1 or CDA95810.1

15. cytochrome oxidase bo3 (ubiquinol-8: 2.5 protons)
   0.5 O2 [cytosol] + 2.5 H+ [cytosol] + Ubiquinol-8 [cytosol] => H2O [cytosol] + 2.5 H+ [extracellular space] + Ubiquinone-8 [cytosol]
   Genes: CDA95380.1

16. Transport of deoxyadenosine, extracellular
   Deoxyadenosine [extracellular space] + H+ [extracellular space] <=> Deoxyadenosine [cytosol] + H+ [cytosol]
   Genes: CDA95821.1

17. Uridine permease
   Uridine [extracellular space] + H+ [extracellular space] <=> H+ [cytosol] + Uridine [cytosol]
   Genes: CDA95821.1

18. Transport of deoxycytidine, extracellular
   Deoxycytidine [extracellular space] + H+ [extracellular space] <=> H+ [cytosol] + Deoxycytidine [cytosol]
   Genes: CDA95821.1

19. D-xylose transport in via proton symport
   Xylose [extracellular space] + H+ [extracellular space] <=> Xylose [cytosol] + H+ [cytosol]
   Genes: CDA96401.1

20. deoxyguanosine transport in via proton symport (periplasm)
   Deoxyguanosine [extracellular space] + H+ [extracellular space] <=> H+ [cytosol] + Deoxyguanosine [cytosol]
   Genes: CDA95821.1

21. D-glucuronate transport via proton symport, reversible, EC 2.A.1.14.-
   Glucuronate [extracellular space] + H+ [extracellular space] <=> Glucuronate [cytosol] + H+ [cytosol]
   Genes: CDA94051.1

22. deoxyinosine transport in via proton symport (periplasm)
   Deoxyinosine [extracellular space] + H+ [extracellular space] <=> Deoxyinosine [cytosol] + H+ [cytosol]
   Genes: CDA95821.1

23. D-galacturonate transport via proton symport, reversible, EC 2.A.1.14.-
   D-Galacturonate [extracellular space] + H+ [extracellular space] <=> H+ [cytosol] + D-Galacturonate [cytosol]
   Genes: CDA94051.1

24. iron (II) transport via diffusion (extracellular to periplasm)
   Fe2+ [cytosol] <=> Fe2+ [extracellular space]
   Genes: CDA96234.1

25. Inorganic phosphate transporter, EC 2.A.20.-.-
   Phosphate [cytosol] + H+ [cytosol] => Phosphate [extracellular space] + H+ [extracellular space]
   Genes: CDA95726.1

26. Proton sodium antiport
   Na+ [extracellular space] + H+ [cytosol] <=> Na+ [cytosol] + H+ [extracellular space]
   Genes: CDA95803.1 or CDA96282.1 or CDA95803.1 or CDA96282.1 or CDA93566.1 or CDA94482.1

27. cobalt (Co+2) transport via diffusion (extracellular to periplasm)
   Co2+ [cytosol] <=> Co2+ [extracellular space]
   Genes: CDA95913.1

28. Guanosine ion-coupled transport
   Guanosine [extracellular space] + H+ [extracellular space] <=> H+ [cytosol] + Guanosine [cytosol]
   Genes: CDA95821.1

29. Mercury (Hg+2) ABC transporter (periplasm)
   Hg2+ [cytosol] + H2O [cytosol] + ATP [cytosol] => Hg2+ [extracellular space] + ADP [cytosol] + Phosphate [cytosol] + H+ [cytosol]
   Genes: CDA94691.1

30. phosphate transport in/out via three Na+ symporter, EC 2.A.58.-.-
   Phosphate [extracellular space] + 3 Na+ [extracellular space] <=> Phosphate [cytosol] + 3 Na+ [cytosol]
   Genes: CDA94485.1 or CDA95507.1

31. cytochrome oxidase bd (menaquinol-8: 2 protons) (periplasm)
   0.5 O2 [cytosol] + 2 H+ [cytosol] + Menaquinol 8 [cytosol] => H2O [cytosol] + 2 H+ [extracellular space] + Menaquinone 8 [cytosol]
   Genes: CDA95380.1

32. sulfate transport in via proton symport, EC 2.A.53.-.-
   Sulfate [extracellular space] + H+ [extracellular space] <=> Sulfate [cytosol] + H+ [cytosol]
   Genes: CDA96505.1

33. Vitamin ABC transport
   Vitamin B12 [extracellular space] + H2O [cytosol] + ATP [cytosol] => Vitamin B12 [cytosol] + ADP [cytosol] + Phosphate [cytosol] + H+ [cytosol]
   Genes: CDA94785.1

34. Uracil permease, EC 2.A.40.-.-
   Uracil [extracellular space] + H+ [extracellular space] <=> H+ [cytosol] + Uracil [cytosol]
   Genes: CDA95824.1 or CDA95824.1

35. Potassium uptake, EC 1.A.1.-.-
   K+ [extracellular space] <=> K+ [cytosol]
   Genes: CDA94480.1

36. adenine transport in via proton symport
   Adenine [extracellular space] + H+ [extracellular space] <=> H+ [cytosol] + Adenine [cytosol]
   Genes: CDA95821.1

37. Adenosylcobalamin transport via ABC system (periplasm), EC 3.6.3.33
   Calomide [extracellular space] + H2O [cytosol] + ATP [cytosol] => Calomide [cytosol] + ADP [cytosol] + Phosphate [cytosol] + H+ [cytosol]
   Genes: CDA94785.1

38. TRANS-RXN-213.ce
   Oxalate [extracellular space] + Formate [cytosol] <=> Formate [extracellular space] + Oxalate [cytosol]
   Genes: CDA94718.1

39. H2Ot5
   H2O [cytosol] => H2O [extracellular space]

40. ATP phosphohydrolase (ferric-ion-transporting), EC 3.6.3.30, 7.2.2.e
   fe3 [extracellular space] + H2O [cytosol] + ATP [cytosol] => fe3 [cytosol] + ADP [cytosol] + Phosphate [cytosol] + H+ [cytosol]

41. O2 transport via diffusion
   O2 [extracellular space] <=> O2 [cytosol]

42. CO2 transporter via diffusion
   CO2 [extracellular space] <=> CO2 [cytosol]

43. 4-Hydroxybenzoate transport via proton symport
   H+ [extracellular space] + 4-Hydroxybenzoate [extracellular space] => 4-Hydroxybenzoate [cytosol] + H+ [cytosol]

44. CoA transporter
   CoA [extracellular space] => CoA [cytosol]

45. Transport of putrescine, extracellular
   H+ [extracellular space] + Putrescine [extracellular space] => H+ [cytosol] + Putrescine [cytosol]

46. Trimetaphosphate transport in via proton symport
   H+ [extracellular space] + Thiamine phosphate [extracellular space] => H+ [cytosol] + Thiamine phosphate [cytosol]

47. NMN permease (periplasm)
   Nicotinamide ribonucleotide [extracellular space] => Nicotinamide ribonucleotide [cytosol]

48. Fatty acid (dodecanoate) transport via facilitated irreversible diffusion (extracellular to periplasm)
   ddca [extracellular space] => ddca [cytosol]

49. oligopeptide-transporting ATPase, EC 3.6.3.23, 3.A.1.5.-
   H2O [cytosol] + ATP [cytosol] + Gly-Met [extracellular space] => ADP [cytosol] + Phosphate [cytosol] + H+ [cytosol] + Gly-Met [cytosol]

50. Transport of 7,8-diaminononanoate, extracellular
   7-8-Diaminononanoate [cytosol] + H+ [cytosol] => H+ [extracellular space] + 7-8-Diaminononanoate [extracellular space]

51. S-adenosylmethionine permease SAM3
   S-Adenosyl-L-methionine [extracellular space] + H+ [extracellular space] => S-Adenosyl-L-methionine [cytosol] + H+ [cytosol]

52. Branched chain amino acid:H+ symporter (Isoleucine)
   H+ [extracellular space] + L-Isoleucine [extracellular space] => H+ [cytosol] + L-Isoleucine [cytosol]

53. spermidine transport via ABC system, EC 3.6.3.31
   H2O [cytosol] + ATP [cytosol] + Spermidine [extracellular space] => ADP [cytosol] + Phosphate [cytosol] + H+ [cytosol] + Spermidine [cytosol]

54. riboflavin transport in via proton symport
   H+ [extracellular space] + Riboflavin [extracellular space] => H+ [cytosol] + Riboflavin [cytosol]

55. Heme transport via ABC system
   H2O [cytosol] + ATP [cytosol] + Heme [extracellular space] => ADP [cytosol] + Phosphate [cytosol] + Heme [cytosol] + H+ [cytosol]

56. L-lysine transport in via proton symport (periplasm)
   L-Lysine [extracellular space] + H+ [extracellular space] => L-Lysine [cytosol] + H+ [cytosol]

57. chorismate transport in/out via proton symport
   H+ [extracellular space] + Chorismate [extracellular space] => H+ [cytosol] + Chorismate [cytosol]

58. ZN2t4
   Zn2+ [extracellular space] + H+ [cytosol] + K+ [cytosol] => Zn2+ [cytosol] + H+ [extracellular space] + K+ [extracellular space]

59. L-tryptophan transport in via proton symport, EC 2.A.3.1.-
   L-Tryptophan [extracellular space] + H+ [extracellular space] => L-Tryptophan [cytosol] + H+ [cytosol]

60. Tetradecanoate transport via proton symport
   H+ [extracellular space] + Myristic acid [extracellular space] => H+ [cytosol] + Myristic acid [cytosol]

61. manganese transport in via proton symport, EC 2.A.55.-.-
   Mn2+ [extracellular space] + H+ [extracellular space] => Mn2+ [cytosol] + H+ [cytosol]

62. oligopeptide-transporting ATPase, EC 3.6.3.23, 3.A.1.5.-
   H2O [cytosol] + ATP [cytosol] + Ala-Leu [extracellular space] => ADP [cytosol] + Phosphate [cytosol] + H+ [cytosol] + Ala-Leu [cytosol]

63. Transport of 8-amino-7-oxononanoate, extracellular
   H+ [extracellular space] + 8-Amino-7-oxononanoate [extracellular space] => H+ [cytosol] + 8-Amino-7-oxononanoate [cytosol]

64. TYRt6, EC 2.A.3.1.-
   H+ [extracellular space] + L-Tyrosine [extracellular space] => H+ [cytosol] + L-Tyrosine [cytosol]

65. L-valine transport in via proton symport
   H+ [extracellular space] + L-Valine [extracellular space] => H+ [cytosol] + L-Valine [cytosol]

66. folate transport via proton simport
   H+ [extracellular space] + Folate [extracellular space] => H+ [cytosol] + Folate [cytosol]

67. Dipeptide transport via ABC system (met-ala), EC 3.A.1.5.-
   H2O [cytosol] + ATP [cytosol] + met-L-ala-L [extracellular space] => ADP [cytosol] + Phosphate [cytosol] + H+ [cytosol] + met-L-ala-L [cytosol]

68. oligopeptide-transporting ATPase, EC 3.6.3.23, 3.A.1.5.-
   H2O [cytosol] + ATP [cytosol] + Ala-His [extracellular space] => ADP [cytosol] + Phosphate [cytosol] + H+ [cytosol] + Ala-His [cytosol]

69. PHEt6, EC 2.A.3.1.-
   L-Phenylalanine [extracellular space] + H+ [extracellular space] => L-Phenylalanine [cytosol] + H+ [cytosol]

70. 1,2 diacylglycerol transport via flipping (periplasm to cytoplasm, n-C18:0)
   1,2-Diacyl-sn-glycerol dioctadecanoyl [extracellular space] => 1,2-Diacyl-sn-glycerol dioctadecanoyl [cytosol]

71. L-cystine transport via ABC system, EC 3.A.1.3.-
   H2O [cytosol] + ATP [cytosol] + L-Cystine [extracellular space] => ADP [cytosol] + Phosphate [cytosol] + H+ [cytosol] + L-Cystine [cytosol]

72. Reduced glutathione via ABC system (periplasm), EC 7.4.2.i
   H2O [cytosol] + ATP [cytosol] + GSH [extracellular space] => ADP [cytosol] + Phosphate [cytosol] + GSH [cytosol] + H+ [cytosol]

73. 2-Aminoethylphosphonate transport via ABC system
   H2O [cytosol] + ATP [cytosol] + Ciliatine [extracellular space] => Ciliatine [cytosol] + ADP [cytosol] + Phosphate [cytosol] + H+ [cytosol]

74. L-glutamine transport in via proton antiport (vacuolar)
   L-Glutamine [cytosol] + H+ [extracellular space] => L-Glutamine [extracellular space] + H+ [cytosol]

75. TRANS-RXNBWI-115525
   H+ [cytosol] + fe3 [extracellular space] => H+ [extracellular space] + fe3 [cytosol]

76. Copper transport via ABC system
   Cu2+ [extracellular space] + H2O [cytosol] + ATP [cytosol] => Cu2+ [cytosol] + ADP [cytosol] + Phosphate [cytosol] + H+ [cytosol]
   Genes: CDA94691.1

77. Copper-transporting ATPase, EC 3.6.3.-, 3.6.3.4, 3.A.3.-.-
   H2O [cytosol] + ATP [cytosol] + Cu2+ [cytosol] => ADP [cytosol] + Phosphate [cytosol] + Cu2+ [extracellular space] + H+ [cytosol]
   Genes: CDA94691.1

78. arginine/ornithine antiporter (periplasm)
   L-Arginine [extracellular space] + Ornithine [cytosol] <=> L-Arginine [cytosol] + Ornithine [extracellular space]
   Genes: CDA94098.1

79. ornithine transport via diffusion (extracellular to periplasm)
   Ornithine [extracellular space] => Ornithine [cytosol]

80. chloride (Cl-1) transport via diffusion (extracellular to periplasm)
   Cl- [cytosol] <=> Cl- [extracellular space]
   Genes: CDA93337.1 or CDA93337.1

81. Chloride/proton antiport
   H+ [cytosol] + 2 Cl- [extracellular space] => H+ [extracellular space] + 2 Cl- [cytosol]

82. magnesium transport in/out via permease (no H+), EC 1.A.35.-.-
   Mg [cytosol] <=> Mg [extracellular space]
   Genes: CDA95913.1

83. Mg2+-importing ATPase, EC 3.6.3.2, 7.2.2.m
   H2O [cytosol] + ATP [cytosol] + Mg [extracellular space] => ADP [cytosol] + Phosphate [cytosol] + H+ [cytosol] + Mg [cytosol]

84. magnesium (Mg+2) transport in/out via proton antiport (periplasm)
   2 H+ [cytosol] + Mg [extracellular space] => 2 H+ [extracellular space] + Mg [cytosol]

85. cytochrome-aa oxidase (2 protons translocated)
   cytochrome-aa-red [cytosol] + 0.5 O2 [cytosol] + 4 H+ [cytosol] => cytochrome-aa-ox [cytosol] + H2O [cytosol] + 2 H+ [extracellular space]

86. cytochrome-aa reductase (menaquinol: 2 protons)
   Menaquinol 8 [cytosol] + cytochrome-aa-ox [cytosol] => 2 H+ [extracellular space] + Menaquinone 8 [cytosol] + cytochrome-aa-red [cytosol]

Subsystem: Transport